Glycine, serine and threonine metabolism in Komagataella pastoris
Subsystem of Pichia pastoris (opencobra/cobratoolbox), a genome-scale metabolic model of Komagataella pastoris. It holds 17 reactions and 18 genes.

reaction | equation | compartment | EC | gene rule | PMID
r86: 3-Phospho-D-glycerate:NAD+ 2-oxidoreductase | NAD+_C21H28N7O14P2 + 3-Phospho-D-glycerate_C3H7O7P => NADH_C21H29N7O14P2 + H+_H + 3-Phosphonooxypyruvate_C3H5O7P | cytoplasm | - | PAS_chr2-1_0657 | -
r46: L-homoserine:NADP+ oxidoreductase | H+_H + NADPH_C21H30N7O17P3 + L-Aspartate 4-semialdehyde_C4H7NO3 => NADP+_C21H29N7O17P3 + L-Homoserine_C4H9NO3 | cytoplasm | - | PAS_chr1-4_0049 | -
r575: ATP:L-homoserine O-phosphotransferase | ATP_C10H16N5O13P3 + L-Homoserine_C4H9NO3 => ADP_C10H15N5O10P2 + O-Phospho-L-homoserine_C4H10NO6P | cytoplasm | - | PAS_chr3_0899 | -
r953: O-phospho-L-homoserine phosphate-lyase (adding | H2O_H2O + O-Phospho-L-homoserine_C4H10NO6P => Orthophosphate_H3PO4 + L-Threonine_C4H9NO3 | cytoplasm | - | PAS_chr2-1_0269 | -
r876: L-threonine acetaldehyde-lyase (glycine-forming) | L-Threonine_C4H9NO3 <=> Acetaldehyde_C2H4O + Glycine_C2H5NO2 | cytoplasm | - | PAS_chr4_0112 | -
r243: glycine:oxygen oxidoreductase (deaminating); | H2O_H2O + Oxygen_O2 + Glycine_C2H5NO2 => Glyoxylate_C2H2O3 + H2O2_H2O2 + NH3_NH3 | cytoplasm | - | PAS_chr3_1033 | -
r958: L-threonine ammonia-lyase (2-oxobutanoate-forming) | L-Threonine_C4H9NO3 => NH3_NH3 + 2-Oxobutanoate_C4H6O3 | cytoplasm | - | PAS_chr1-4_0243 or PAS_chr2-2_0408 | -
r535: 3-Phosphoserine:2-oxoglutarate aminotransferase | L-Glutamate_C5H9NO4 + 3-Phosphonooxypyruvate_C3H5O7P => 2-Oxoglutarate_C5H6O5 + O-Phospho-L-serine_C3H8NO6P | cytoplasm | - | PAS_chr3_0566 | -
r110: ectoine hydroxylase | 2-Oxoglutarate_C5H6O5 + Oxygen_O2 + L-Ectoine_C6H10N2O2 => CO2_CO2 + Succinate_C4H6O4 + 5-Hydroxyectoine_C6H10N2O3 | cytoplasm | - | PAS_c034_0011 | -
r714: O-phospho-L-serine phosphohydrolase | H2O_H2O + O-Phospho-L-serine_C3H8NO6P => Orthophosphate_H3PO4 + L-Serine_C3H7NO3 | cytoplasm | - | PAS_chr4_0285 | -
r911: L-serine hydro-lyase [adding 1-C-(indol-3-yl)glycerol 3-phosphate; | Indoleglycerol phosphate_C11H14NO6P + L-Serine_C3H7NO3 => H2O_H2O + D-Glyceraldehyde 3-phosphate_C3H7O6P + L-Tryptophan_C11H12N2O2 | cytoplasm | - | PAS_chr3_0634 or PAS_chr2-1_0679 | -
r916: L-serine hydro-lyase (adding homocysteine; L-cystathionine-forming) | L-Serine_C3H7NO3 + L-Homocysteine_C4H9NO2S => H2O_H2O + L-Cystathionine_C7H14N2O4S | cytoplasm | - | PAS_chr2-2_0137 | -
r957: L-serine ammonia-lyase | L-Serine_C3H7NO3 => Pyruvate_C3H4O3 + NH3_NH3 | cytoplasm | - | PAS_chr1-4_0243 or PAS_chr2-2_0408 | -
r385: succinyl-CoA:glycine C-succinyltransferase (decarboxylating) | Succinyl-CoA_C25H40N7O19P3S + Glycine_C2H5NO2 => CO2_CO2 + CoA_C21H36N7O16P3S + 5-Aminolevulinate_C5H9NO3 | mitochondria | - | PAS_chr2-1_0716 | -
r244: glycine:lipoylprotein oxidoreductase (decarboxylating and | Glycine_C2H5NO2 + Lipoylprotein_C8H14NOS2R => CO2_CO2 + S-Aminomethyldihydrolipoylprotein_C9H19N2OS2R | mitochondria | - | PAS_FragB_0053 | -
r306: S-aminomethyldihydrolipoylprotein:(6S)-tetrahydrofolate | S-Aminomethyldihydrolipoylprotein_C9H19N2OS2R + Tetrahydrofolate_C19H23N7O6 => Dihydrolipoylprotein_C8H16NOS2R + 5,10-Methylenetetrahydrofolate_C20H23N7O6 + NH3_NH3 | mitochondria | - | PAS_chr2-2_0492 | -
r278: dihydrolipoylprotein:NAD+ oxidoreductase | NAD+_C21H28N7O14P2 + Dihydrolipoylprotein_C8H16NOS2R => H+_H + NADH_C21H29N7O14P2 + Lipoylprotein_C8H14NOS2R | mitochondria | - | PAS_chr2-2_0048 | -